One subsystem of AGORA2 Escherichia coli 99 0815, a genome-scale metabolic model of Escherichia coli 99 0815, version 2.01: 8 reactions and 9 genes.

1. CMP-N-acetylneuraminate:alpha-N-acetylneuraminyl-2,3-beta-D-galactoside alpha-2,8-N-acetylneuraminyltransferase
   CMP-N-acetyl-beta-neuraminate(2-) + alpha-N-acetylneuraminosyl-(2->3)-beta-D-galactosyl-(1->4)-beta-D-glucosylceramide(1-) <=> CMP + GD3 + H+  (cytosol)
   Genes: WP_000347215.1 or BC13_RS21475

2. CMP-N-acetylneuraminate:alpha-N-acetylneuraminyl-2,3-beta-D-galactoside alpha-2,8-N-acetylneuraminyltransferase
   alpha-N-Acetylneuraminyl-2,3-beta-D-galactosyl-R + CMP-N-acetyl-beta-neuraminate(2-) <=> alpha-N-Acetylneuraminyl-2,8-alpha-N-acetylneuraminyl-2,3-beta-D- galactosyl-R + CMP + H+  (cytosol)
   Genes: WP_000347215.1 or BC13_RS21475

3. Acylneuraminyl hydrolase
   N-acetylneuraminate + GT1b <=> GQ1 + H2O  (cytosol)
   Genes: WP_000871478.1

4. Acylneuraminyl hydrolase
   N-acetylneuraminate + D-galactosyl-N-acylsphingosine + H+ <=> N-Acetylneuraminyl-Galactosylceramide + H2O  (cytosol)
   Genes: WP_000871478.1

5. beta-L-galactose-1-phosphate phosphohydrolase
   D-galactopyranose 1-phosphate + H2O <=> L-Galactose + phosphate  (cytosol)
   Genes: WP_001302045.1

6. Dolichyl-beta-D-mannosyl-phosphate dolichylphosphohydrolase
   Dolichyl phosphate D-mannose, human liver homolog + 10 H2O <=> dolichyl phosphate(2-) + 10 H+ + 10 D-Mannose  (cytosol)
   Genes: WP_001302384.1

7. D-Galactosyl-N-acetyl-D-galactosaminyl-(N-acetylneuraminyl)-D- galactosyl-D-glucosylceramide galactohydrolase
   ganglioside GM1 + H2O <=> N-Acetyl-D-galactosaminyl-1,4-beta-N-acetylneuraminyl-2,3-alpha-D- galactosyl-1,4-beta-D-glucosylceramide + D-Galactose  (cytosol)
   Genes: BC13_RS21850 or WP_000177947.1

8. UDP-alpha-D-galactose:D-galactosyl-(1->4)-beta-D-glucosyl-R 3-beta-galactosyltransferase
   D-Galactosyl-1,4-beta-D-glucosyl-R + UDP-D-galactose(2-) <=> D-Galactosyl-1,3-beta-D-galactosyl-1,4-beta-D-glucosyl-R + H+ + UDP  (cytosol)
   Genes: BC13_RS22750 or WP_000139661.1

Subsystem: N-glycan degradation